RNA polymerase - Rhodoferax sp. GW822-FHT02A01
KEGG pathway rhog03020
Organism: Rhodoferax sp. GW822-FHT02A01 (Prokaryotes > Bacteria > Betaproteobacteria > Rhodoferax)
Genes are placed on KEGG's reference pathway by orthology. The organism may not use every step.
Only part of this genome's gene assignments is listed here.
Class: Genetic Information Processing > Transcription

[Genes]
* rpoA (AAGF34_09895): DNA-directed RNA polymerase subunit alpha [K03040; EC 2.7.7.6]
* rpoB (AAGF34_02490): DNA-directed RNA polymerase subunit beta [K03043; EC 2.7.7.6]
* rpoC (AAGF34_02485): DNA-directed RNA polymerase subunit beta' [K03046; EC 2.7.7.6]
* rpoZ (AAGF34_14985): DNA-directed RNA polymerase subunit omega [K03060; EC 2.7.7.6]
